Pentose phosphate pathway in Citrobacter youngae ATCC 29220
Subsystem of AGORA 1.03 Citrobacter youngae ATCC 29220, a genome-scale metabolic model of Citrobacter youngae ATCC 29220. It holds 31 reactions and 34 genes.

1. 5-dehydro-D-gluconate reductase (5DGLCNR), EC 1.1.1, 1.1.1.69
   5-Dehydro-D-gluconate + H+ + NADPH <-> D-gluconate + NADP+  (cytosol)
   Genes: 500640.5.peg.639

2. gluconate 2-dehydrogenase (acceptor) (AC2DHOR)
   FAD + D-gluconate -> 2-Dehydro-D-gluconate + FADH2  (cytosol)
   Genes: 500640.5.peg.3468 and 500640.5.peg.3469 and 500640.5.peg.3470

3. D-gluconate:NAPD oxidoreductase (GLCNOXy)
   D-gluconate + NADP+ <-> 2-Dehydro-D-gluconate + H+ + NADPH  (cytosol)
   Genes: 500640.5.peg.242

4. gluconokinase (GNK), EC 2.7.1.12
   ATP + D-gluconate -> 6-Phospho-D-gluconate + ADP + H+  (cytosol)
   Genes: 500640.5.peg.343 or 500640.5.peg.641

5. 6-phosphogluconate dehydratase (EDD), EC 4.2.1.12
   6-Phospho-D-gluconate -> 2-Dehydro-3-deoxy-D-gluconate 6-phosphate + H2O  (cytosol)
   Genes: 500640.5.peg.1956

6. 2-dehydro-3-deoxy-phosphogluconate aldolase (EDA), EC 4.1.2.14, 4.1.2.55
   2-Dehydro-3-deoxy-D-gluconate 6-phosphate -> Glyceraldehyde 3-phosphate + pyruvate  (cytosol)

7. 2-Deoxy-D-ribose-5-phosphate acetaldehyde-lyase (DRPAr)
   2-deoxy-D-ribose 5-phosphate(2-) <-> acetaldehyde + Glyceraldehyde 3-phosphate  (cytosol)
   Genes: 500640.5.peg.782

8. Transaldolase (TALA), EC 2.2.1.2
   Glyceraldehyde 3-phosphate + Sedoheptulose 7-phosphate <-> D-Erythrose 4-phosphate + D-Fructose 6-phosphate  (cytosol)
   Genes: 500640.5.peg.3330 or 500640.5.peg.4599 or 500640.5.peg.810

9. Sedoheptulose 1,7-bisphosphate D-glyceraldehyde-3-phosphate-lyase (FBA3), EC 4.1.2, 4.1.2.13
   Sedoheptulose 1,7-bisphosphate <-> Dihydroxyacetone phosphate + D-Erythrose 4-phosphate  (cytosol)
   Genes: 500640.5.peg.2243 or 500640.5.peg.4326

10. Transketolase (TKT2), EC 2.2.1.1
   D-Erythrose 4-phosphate + D-xylulose 5-phosphate(2-) <-> D-Fructose 6-phosphate + Glyceraldehyde 3-phosphate  (cytosol)
   Genes: 500640.5.peg.2715 or 500640.5.peg.4335

11. Transketolase (TKT1), EC 2.2.1.1
   alpha-D-Ribose 5-phosphate + D-xylulose 5-phosphate(2-) <-> Glyceraldehyde 3-phosphate + Sedoheptulose 7-phosphate  (cytosol)
   Genes: 500640.5.peg.2715 or 500640.5.peg.4335

12. ATPSedoheptulose 7-phosphate 1-phosphotransferase (PFK_3), EC 2.7.1, 2.7.1.11
   ATP + Sedoheptulose 7-phosphate -> ADP + H+ + Sedoheptulose 1,7-bisphosphate  (cytosol)
   Genes: 500640.5.peg.4634

13. Phosphogluconate Dehydrogenase (GND), EC 1.1.1.351, 1.1.1.44
   6-Phospho-D-gluconate + NADP+ -> CO2 + NADPH + D-ribulose 5-phosphate(2-)  (cytosol)
   Genes: 500640.5.peg.2161

14. Ribulose 5-Phosphate 3-Epimerase (RPE), EC 5.1.3.1
   D-ribulose 5-phosphate(2-) <-> D-xylulose 5-phosphate(2-)  (cytosol)
   Genes: 500640.5.peg.2633 or 500640.5.peg.390

15. Ribose-5-Phosphate Isomerase (RPI), EC 5.3.1.6
   alpha-D-Ribose 5-phosphate <-> D-ribulose 5-phosphate(2-)  (cytosol)
   Genes: 500640.5.peg.4316

16. Deoxyribokinase (DRBK), EC 2.7.1.15
   ATP + 2-deoxy-D-ribose -> 2-deoxy-D-ribose 5-phosphate(2-) + ADP + H+  (cytosol)
   Genes: 500640.5.peg.1376 or 500640.5.peg.4

17. 2-Deoxy-D-Ribose 1-Phosphate 1, 5-Phosphomutase Ec:5.4.2.7 (r0570)
   2-Deoxy-D-ribose 1-phosphate <-> 2-deoxy-D-ribose 5-phosphate(2-)  (cytosol)
   Genes: 500640.5.peg.784

18. beta-D-Glucose-6-phosphateNADP+ 1-oxoreductase (G6PBDH), EC 1.1.1.363, 1.1.1.49
   beta-D-glucose 6-phosphate + NADP+ <-> 6-phospho-D-glucono-1,5-lactone + H+ + NADPH  (cytosol)
   Genes: 500640.5.peg.1957

19. Glucose 6-Phosphate Dehydrogenase (G6PDH2r), EC 1.1.1.363, 1.1.1.49
   D-Glucose 6-phosphate + NADP+ <-> 6-phospho-D-glucono-1,5-lactone + H+ + NADPH  (cytosol)
   Genes: 500640.5.peg.1957

20. 6-Phosphogluconolactonase (PGL), EC 3.1.1.31
   6-phospho-D-glucono-1,5-lactone + H2O -> 6-Phospho-D-gluconate + H+  (cytosol)
   Genes: 500640.5.peg.3267

21. Glucose dehydrogenase (ubiquinone-8 as acceptor) (GLCDe)
   D-glucose [extracellular space] + H2O [extracellular space] + Ubiquinone-8 [cytosol] -> D-gluconate [extracellular space] + H+ [extracellular space] + Ubiquinol-8 [cytosol]
   Genes: 500640.5.peg.3344 or 500640.5.peg.926

22. beta-D-Glucose:quinone 1-oxoreductase (menaquinone) (GNOXmq)
   beta D-glucose + Menaquinone 8 <-> Gluconolactone + Menaquinol 8  (cytosol)
   Genes: 500640.5.peg.926

23. beta-D-Glucose:quinone 1-oxoreductase (ubiquinone) (GNOXuq)
   beta D-glucose + Ubiquinone-8 <-> Gluconolactone + Ubiquinol-8  (cytosol)
   Genes: 500640.5.peg.926

24. L-idonate 5-dehydrogenase (IDOND), EC 1.1.1.264, 1.1.1.366
   5-Dehydro-D-gluconate + H+ + NADH <-> L-Idonate + NAD+  (cytosol)
   Genes: 500640.5.peg.640

25. L-indonate 5-dehydrogenase (NADP) (IDOND2), EC 1.1.1.264
   5-Dehydro-D-gluconate + H+ + NADPH -> L-Idonate + NADP+  (cytosol)
   Genes: 500640.5.peg.640

26. Phosphopentomutase (PPM), EC 5.4.2, 5.4.2.2, 5.4.2.7
   alpha-D-Ribose 1-phosphate <-> alpha-D-Ribose 5-phosphate  (cytosol)
   Genes: 500640.5.peg.784

27. Phosphoribosylpyrophosphate Synthetase (PRPPS), EC 2.7.6.1
   ATP + alpha-D-Ribose 5-phosphate <-> AMP + H+ + 5-Phospho-alpha-D-ribose 1-diphosphate  (cytosol)
   Genes: 500640.5.peg.1856 or 500640.5.peg.411

28. Ribokinase (RBK), EC 2.7.1.15
   ATP + D-ribose -> ADP + H+ + alpha-D-Ribose 5-phosphate  (cytosol)
   Genes: 500640.5.peg.1376 or 500640.5.peg.4

29. D-Ribulokinase (RBK_D)
   ATP + D-ribulose -> ADP + H+ + D-ribulose 5-phosphate(2-)  (cytosol)
   Genes: 500640.5.peg.2793 or 500640.5.peg.865

30. L-ribulokinase (L-ribulose) (RBK_L1), EC 2.7.1.16
   ATP + L-Ribulose -> ADP + H+ + L-Ribulose 5-phosphate  (cytosol)
   Genes: 500640.5.peg.865

31. Xylulokinase (XYLK), EC 2.7.1.17
   ATP + D-xylulose -> ADP + H+ + D-xylulose 5-phosphate(2-)  (cytosol)
   Genes: 500640.5.peg.232